ecModel_batch (SysBioChalmers/EnzymeConstrained_humanModels): Retinol metabolism (part 2 of 3)
Organism: Homo sapiens
599 reactions and 128 genes.

- 13-cis-retinoate + UDP-glucuronate => pmet_HMR_8717 in the endoplasmic reticulum. (arm), encoded by UGT1A1 or ENSG00000242366 or UGT1A10.
- 1.9399e-07 prot_P22309 [extracellular] + pmet_HMR_8717 [endoplasmic reticulum] => 13-cis-retinoyl-glucuronide [endoplasmic reticulum] + UDP [endoplasmic reticulum]. (No1), encoded by UGT1A1.
- 1.9399e-07 prot_Q9HAW9 [extracellular] + pmet_HMR_8717 [endoplasmic reticulum] => 13-cis-retinoyl-glucuronide [endoplasmic reticulum] + UDP [endoplasmic reticulum]. (No2), encoded by ENSG00000242366.
- 1.9399e-07 prot_Q9HAW8 [extracellular] + pmet_HMR_8717 [endoplasmic reticulum] => 13-cis-retinoyl-glucuronide [endoplasmic reticulum] + UDP [endoplasmic reticulum]. (No3), encoded by UGT1A10.
- 13-cis-retinoate + 2 H+ + NADH => pmet_HMR_6676_REV in the endoplasmic reticulum. (reversible) (arm), encoded by ALDH1A2 or ALDH1A1.
- 0.0039683 prot_O94788 [extracellular] + pmet_HMR_6676_REV [endoplasmic reticulum] => 13-cis-retinal [endoplasmic reticulum] + H2O [endoplasmic reticulum] + NAD+ [endoplasmic reticulum]. (reversible) (No1), encoded by ALDH1A2.
- 13-cis-retinal [endoplasmic reticulum] + H+ [endoplasmic reticulum] + NADPH [endoplasmic reticulum] + O2 [endoplasmic reticulum] + 1.177e-05 prot_O43174 [extracellular] => 4-OH-13-cis-retinal [endoplasmic reticulum] + H2O [endoplasmic reticulum] + NADP+ [endoplasmic reticulum]. (No1), encoded by CYP26A1.
- 0.0039683 prot_P00352 [extracellular] + pmet_HMR_6676_REV [endoplasmic reticulum] => 13-cis-retinal [endoplasmic reticulum] + H2O [endoplasmic reticulum] + NAD+ [endoplasmic reticulum]. (reversible) (No2), encoded by ALDH1A1.
- 8.4175e-05 prot_P00352 [extracellular] + pmet_HMR_6676 [endoplasmic reticulum] => 13-cis-retinoate [endoplasmic reticulum] + 2 H+ [endoplasmic reticulum] + NADH [endoplasmic reticulum]. (No2), encoded by ALDH1A1.
- H2O + NAD+ + retinal => pmet_HMR_6647 in the endoplasmic reticulum. (arm), encoded by ALDH1A2 or ALDH1A1.
- 0.0039683 prot_O94788 [extracellular] + pmet_HMR_6647 [endoplasmic reticulum] => 2 H+ [endoplasmic reticulum] + NADH [endoplasmic reticulum] + retinoate [endoplasmic reticulum]. (No1), encoded by ALDH1A2.
- 1.3959e-06 prot_P00352 [extracellular] + pmet_HMR_6647 [endoplasmic reticulum] => 2 H+ [endoplasmic reticulum] + NADH [endoplasmic reticulum] + retinoate [endoplasmic reticulum]. (No2), encoded by ALDH1A1.
- H+ [endoplasmic reticulum] + NADPH [endoplasmic reticulum] + O2 [endoplasmic reticulum] + retinal [endoplasmic reticulum] + 2.1786e-05 prot_P05177 [extracellular] => 4-OH-retinal [endoplasmic reticulum] + H2O [endoplasmic reticulum] + NADP+ [endoplasmic reticulum]. (No1), encoded by CYP1A2.
- 0.0039683 prot_P00352 [extracellular] + pmet_HMR_6674_REV [endoplasmic reticulum] => 13-cis-retinal [endoplasmic reticulum] + H2O [endoplasmic reticulum] + NAD+ [endoplasmic reticulum]. (reversible) (No2), encoded by ALDH1A1.
- 8.4175e-05 prot_P00352 [extracellular] + pmet_HMR_6652 [endoplasmic reticulum] => 9-cis-retinoate [endoplasmic reticulum] + 2 H+ [endoplasmic reticulum] + NADH [endoplasmic reticulum]. (No2), encoded by ALDH1A1.
- 1.1067e-06 prot_Q9BPW9 [extracellular] + pmet_HMR_6632 [endoplasmic reticulum] => H+ [endoplasmic reticulum] + NADPH [endoplasmic reticulum] + retinal [endoplasmic reticulum]. (No2), encoded by DHRS9.
- 0.15432 prot_Q8IZV5 [extracellular] + pmet_HMR_6632 [endoplasmic reticulum] => H+ [endoplasmic reticulum] + NADPH [endoplasmic reticulum] + retinal [endoplasmic reticulum]. (No3), encoded by RDH10.
- 1.1067e-06 prot_Q96NR8 [extracellular] + pmet_HMR_6632 [endoplasmic reticulum] => H+ [endoplasmic reticulum] + NADPH [endoplasmic reticulum] + retinal [endoplasmic reticulum]. (No4), encoded by RDH12.
- 0.15432 prot_O75911 [extracellular] + pmet_HMR_6632 [endoplasmic reticulum] => H+ [endoplasmic reticulum] + NADPH [endoplasmic reticulum] + retinal [endoplasmic reticulum]. (No5), encoded by DHRS3.
- NAD+ + retinol => pmet_HMR_6633 in the endoplasmic reticulum. (arm), encoded by HSD17B6 or RDH5 or ADHFE1 or SDR16C5 or ADH6 or ADH1A or ADH7 or ADH1B or ADH5 or ADH4 or ADH1C.
- 0.00098155 prot_O14756 [extracellular] + pmet_HMR_6633 [endoplasmic reticulum] => H+ [endoplasmic reticulum] + NADH [endoplasmic reticulum] + retinal [endoplasmic reticulum]. (No1), encoded by HSD17B6.
- 2.2401e-09 prot_Q92781 [extracellular] + pmet_HMR_6633 [endoplasmic reticulum] => H+ [endoplasmic reticulum] + NADH [endoplasmic reticulum] + retinal [endoplasmic reticulum]. (No2), encoded by RDH5.
- 0.0064977 prot_Q8IWW8 [extracellular] + pmet_HMR_6633 [endoplasmic reticulum] => H+ [endoplasmic reticulum] + NADH [endoplasmic reticulum] + retinal [endoplasmic reticulum]. (No3), encoded by ADHFE1.
- 0.013889 prot_Q8N3Y7 [extracellular] + pmet_HMR_6633 [endoplasmic reticulum] => H+ [endoplasmic reticulum] + NADH [endoplasmic reticulum] + retinal [endoplasmic reticulum]. (No4), encoded by SDR16C5.
- 0.00038742 prot_P28332 [extracellular] + pmet_HMR_6633 [endoplasmic reticulum] => H+ [endoplasmic reticulum] + NADH [endoplasmic reticulum] + retinal [endoplasmic reticulum]. (No5), encoded by ADH6.
- 0.00038742 prot_P07327 [extracellular] + pmet_HMR_6633 [endoplasmic reticulum] => H+ [endoplasmic reticulum] + NADH [endoplasmic reticulum] + retinal [endoplasmic reticulum]. (No6), encoded by ADH1A.
- 0.00038742 prot_P40394 [extracellular] + pmet_HMR_6633 [endoplasmic reticulum] => H+ [endoplasmic reticulum] + NADH [endoplasmic reticulum] + retinal [endoplasmic reticulum]. (No7), encoded by ADH7.
- 0.00038742 prot_P00325 [extracellular] + pmet_HMR_6633 [endoplasmic reticulum] => H+ [endoplasmic reticulum] + NADH [endoplasmic reticulum] + retinal [endoplasmic reticulum]. (No8), encoded by ADH1B.
- 1.5288e-07 prot_P11766 [extracellular] + pmet_HMR_6633 [endoplasmic reticulum] => H+ [endoplasmic reticulum] + NADH [endoplasmic reticulum] + retinal [endoplasmic reticulum]. (No9), encoded by ADH5.
- 0.00038742 prot_P08319 [extracellular] + pmet_HMR_6633 [endoplasmic reticulum] => H+ [endoplasmic reticulum] + NADH [endoplasmic reticulum] + retinal [endoplasmic reticulum]. (No10), encoded by ADH4.
- 0.00038742 prot_P00326 [extracellular] + pmet_HMR_6633 [endoplasmic reticulum] => H+ [endoplasmic reticulum] + NADH [endoplasmic reticulum] + retinal [endoplasmic reticulum]. (No11), encoded by ADH1C.
- H+ [endoplasmic reticulum] + NADPH [endoplasmic reticulum] + O2 [endoplasmic reticulum] + retinol [endoplasmic reticulum] + 1.177e-05 prot_Q9NR63 [extracellular] => 4-hydroxyvitamin A1 [endoplasmic reticulum] + H2O [endoplasmic reticulum] + NADP+ [endoplasmic reticulum]. (No1), encoded by CYP26B1.
- beta-carotene [cytosol] + O2 [cytosol] + 3.7037e-05 prot_Q9HAY6 [extracellular] => 2 retinal [cytosol]. (No1), encoded by BCO1.
- retinal => 11-cis-retinal in the cytosol. HMR_6651, encoded by RBP2 or RBP1.
- 11-cis-retinal + H+ + NADH => pmet_HMR_6638 in the cytosol. (arm), encoded by HSD17B6 or RDH5 or RDH16 or RLBP1 or DHRS4 or SDR16C5 or DHRS4L2 or RBP3.
- 0.0004067 prot_O14756 [extracellular] + pmet_HMR_6638 [cytosol] => 11-cis-retinol [cytosol] + NAD+ [cytosol]. (No1), encoded by HSD17B6.
- 11-cis-retinol => retinol in the cytosol. HMR_8711, no gene assigned.
- retinol => 9-cis-retinol in the cytosol. HMR_6643, encoded by RBP2 or RBP1.
- 9-cis-retinol + NAD+ => pmet_HMR_6644_REV in the cytosol. (reversible) (arm), encoded by HSD17B6 or RDH5 or RDH16 or RLBP1 or DHRS4 or SDR16C5 or DHRS4L2 or RBP3.
- 0.00098155 prot_O14756 [extracellular] + pmet_HMR_6644_REV [cytosol] => 9-cis-retinal [cytosol] + H+ [cytosol] + NADH [cytosol]. (reversible) (No1), encoded by HSD17B6.
- 9-cis-retinal => retinal in the cytosol. HMR_8702, no gene assigned.
- retinal => 13-cis-retinal in the cytosol. (reversible), no gene assigned.
- 13-cis-retinal => retinal in the cytosol. HMR 6672, no gene assigned.
- PE-LD pool + retinal => APE + H+ + H2O in the cytosol. (reversible), no gene assigned.
- APE + H+ + H2O => PE-LD pool + retinal in the cytosol. HMR_6690, no gene assigned.
- APE + H+ + retinal => A2PE-H2 + H2O in the cytosol. (reversible), no gene assigned.
- A2PE-H2 + H2O => APE + H+ + retinal in the cytosol. HMR_6691, no gene assigned.
- H2O + NADP+ + retinal => 2 H+ + NADPH + retinoate in the cytosol. (reversible), no gene assigned.
- 2 H+ + NADPH + retinoate => H2O + NADP+ + retinal in the cytosol. HMR_8698, no gene assigned.
- retinal => 9-cis-retinal in the cytosol. (reversible), no gene assigned.
- 9-cis-retinal + H+ + NADH => pmet_HMR_6644 in the cytosol. (arm), encoded by HSD17B6 or RDH5 or RDH16 or RLBP1 or DHRS4 or SDR16C5 or DHRS4L2 or RBP3.
- 0.0004067 prot_O14756 [extracellular] + pmet_HMR_6644 [cytosol] => 9-cis-retinol [cytosol] + NAD+ [cytosol]. (No1), encoded by HSD17B6.
- 2.2401e-09 prot_Q92781 [extracellular] + pmet_HMR_6644 [cytosol] => 9-cis-retinol [cytosol] + NAD+ [cytosol]. (No2), encoded by RDH5.
- 5.4466e-07 prot_O75452 [extracellular] + pmet_HMR_6644 [cytosol] => 9-cis-retinol [cytosol] + NAD+ [cytosol]. (No3), encoded by RDH16.
- 0.0004067 prot_P12271 [extracellular] + pmet_HMR_6644 [cytosol] => 9-cis-retinol [cytosol] + NAD+ [cytosol]. (No4), encoded by RLBP1.
- 0.0039683 prot_Q9BTZ2 [extracellular] + pmet_HMR_6644 [cytosol] => 9-cis-retinol [cytosol] + NAD+ [cytosol]. (No5), encoded by DHRS4.
- 0.013889 prot_Q8N3Y7 [extracellular] + pmet_HMR_6644 [cytosol] => 9-cis-retinol [cytosol] + NAD+ [cytosol]. (No6), encoded by SDR16C5.
- 5.4466e-07 prot_Q6PKH6 [extracellular] + pmet_HMR_6644 [cytosol] => 9-cis-retinol [cytosol] + NAD+ [cytosol]. (No7), encoded by DHRS4L2.
- 0.0004067 prot_P10745 [extracellular] + pmet_HMR_6644 [cytosol] => 9-cis-retinol [cytosol] + NAD+ [cytosol]. (No8), encoded by RBP3.
- 9-cis-retinal [cytosol] + H+ [cytosol] + NADPH [cytosol] + O2 [cytosol] + 2.1786e-05 prot_P05177 [extracellular] => 4-OH-9-cis-retinal [cytosol] + H2O [cytosol] + NADP+ [cytosol]. (No1), encoded by CYP1A2.
- 4-OH-9-cis-retinal [cytosol] + H+ [cytosol] + NADPH [cytosol] + O2 [cytosol] + 2.1786e-05 prot_P05177 [extracellular] => 4-oxo-9-cis-retinal [cytosol] + 2 H2O [cytosol] + NADP+ [cytosol]. (No1), encoded by CYP1A2.
- H2O + NAD+ + retinal => pmet_HMR_6646 in the cytosol. (arm), encoded by ALDH1A2 or ALDH1A1.
- pmet_HMR_6646 [cytosol] + 0.0039683 prot_O94788 [extracellular] => 2 H+ [cytosol] + NADH [cytosol] + retinoate [cytosol]. (No1), encoded by ALDH1A2.
- O2 + 2 retinoate => 2 4-oxo-13-cis-retinoate in the cytosol. HMR_8703, no gene assigned.
- 4-oxo-13-cis-retinoate => 13-cis-oxo-retinoate in the cytosol. (reversible), no gene assigned.
- 13-cis-oxo-retinoate => 4-oxo-13-cis-retinoate in the cytosol. HMR_8704, no gene assigned.
- ATP + CoA + retinoate => AMP + PPi + retinoyl-CoA in the cytosol. HMR_8712, no gene assigned.
- retinoate => 9-cis-retinoate in the cytosol. (reversible), no gene assigned.
- 9-cis-retinoate => retinoate in the cytosol. HMR_6659, no gene assigned.
- H+ + NADPH + O2 + retinoate => pmet_HMR_6657 in the cytosol. (arm), encoded by CYP3A43 or CYP2D6 or CYP3A5 or CYP2C18 or CYP2E1 or CYP2J2 or CYP19A1 or CYP1B1 or CYP2C9 or CYP2C8 or CYP1A1 or CYP1A2 or CYP4B1 or CYP2U1 or CYP3A4 or CYP3A7 or CYP2C19 or CYP2S1 or CYP4F11 or CYP4Z1 or CYP4F12 or CYP4X1 or CYP4F8 or CYP2B6 or CYP2F1 or CYP2A13 or CYP2A7 or CYP2A6.
- 2.1786e-05 prot_Q9HB55 [extracellular] + pmet_HMR_6657 [cytosol] => 18-hydroxy-all-trans-retinoate [cytosol] + H2O [cytosol] + NADP+ [cytosol]. (No1), encoded by CYP3A43.
- 2.1786e-05 prot_P10635 [extracellular] + pmet_HMR_6657 [cytosol] => 18-hydroxy-all-trans-retinoate [cytosol] + H2O [cytosol] + NADP+ [cytosol]. (No2), encoded by CYP2D6.
- 2.1786e-05 prot_P20815 [extracellular] + pmet_HMR_6657 [cytosol] => 18-hydroxy-all-trans-retinoate [cytosol] + H2O [cytosol] + NADP+ [cytosol]. (No3), encoded by CYP3A5.
- 2.1786e-05 prot_P33260 [extracellular] + pmet_HMR_6657 [cytosol] => 18-hydroxy-all-trans-retinoate [cytosol] + H2O [cytosol] + NADP+ [cytosol]. (No4), encoded by CYP2C18.
- 1.177e-05 prot_P05181 [extracellular] + pmet_HMR_6657 [cytosol] => 18-hydroxy-all-trans-retinoate [cytosol] + H2O [cytosol] + NADP+ [cytosol]. (No5), encoded by CYP2E1.
- 2.1786e-05 prot_P51589 [extracellular] + pmet_HMR_6657 [cytosol] => 18-hydroxy-all-trans-retinoate [cytosol] + H2O [cytosol] + NADP+ [cytosol]. (No6), encoded by CYP2J2.
- 5.3163e-06 prot_P11511 [extracellular] + pmet_HMR_6657 [cytosol] => 18-hydroxy-all-trans-retinoate [cytosol] + H2O [cytosol] + NADP+ [cytosol]. (No7), encoded by CYP19A1.
- 2.1786e-05 prot_Q16678 [extracellular] + pmet_HMR_6657 [cytosol] => 18-hydroxy-all-trans-retinoate [cytosol] + H2O [cytosol] + NADP+ [cytosol]. (No8), encoded by CYP1B1.
- 1.177e-05 prot_P11712 [extracellular] + pmet_HMR_6657 [cytosol] => 18-hydroxy-all-trans-retinoate [cytosol] + H2O [cytosol] + NADP+ [cytosol]. (No9), encoded by CYP2C9.
- 2.1786e-05 prot_P10632 [extracellular] + pmet_HMR_6657 [cytosol] => 18-hydroxy-all-trans-retinoate [cytosol] + H2O [cytosol] + NADP+ [cytosol]. (No10), encoded by CYP2C8.
- 2.1786e-05 prot_P04798 [extracellular] + pmet_HMR_6657 [cytosol] => 18-hydroxy-all-trans-retinoate [cytosol] + H2O [cytosol] + NADP+ [cytosol]. (No11), encoded by CYP1A1.
- 2.1786e-05 prot_P05177 [extracellular] + pmet_HMR_6657 [cytosol] => 18-hydroxy-all-trans-retinoate [cytosol] + H2O [cytosol] + NADP+ [cytosol]. (No12), encoded by CYP1A2.
- 2.1786e-05 prot_P13584 [extracellular] + pmet_HMR_6657 [cytosol] => 18-hydroxy-all-trans-retinoate [cytosol] + H2O [cytosol] + NADP+ [cytosol]. (No13), encoded by CYP4B1.
- 2.1786e-05 prot_Q7Z449 [extracellular] + pmet_HMR_6657 [cytosol] => 18-hydroxy-all-trans-retinoate [cytosol] + H2O [cytosol] + NADP+ [cytosol]. (No14), encoded by CYP2U1.
- 2.1786e-05 prot_P08684 [extracellular] + pmet_HMR_6657 [cytosol] => 18-hydroxy-all-trans-retinoate [cytosol] + H2O [cytosol] + NADP+ [cytosol]. (No15), encoded by CYP3A4.
- 2.1786e-05 prot_P24462 [extracellular] + pmet_HMR_6657 [cytosol] => 18-hydroxy-all-trans-retinoate [cytosol] + H2O [cytosol] + NADP+ [cytosol]. (No16), encoded by CYP3A7.
- 1.177e-05 prot_P33261 [extracellular] + pmet_HMR_6657 [cytosol] => 18-hydroxy-all-trans-retinoate [cytosol] + H2O [cytosol] + NADP+ [cytosol]. (No17), encoded by CYP2C19.
- 2.1786e-05 prot_Q96SQ9 [extracellular] + pmet_HMR_6657 [cytosol] => 18-hydroxy-all-trans-retinoate [cytosol] + H2O [cytosol] + NADP+ [cytosol]. (No18), encoded by CYP2S1.
- 0.0006065 prot_Q9HBI6 [extracellular] + pmet_HMR_6657 [cytosol] => 18-hydroxy-all-trans-retinoate [cytosol] + H2O [cytosol] + NADP+ [cytosol]. (No19), encoded by CYP4F11.
- 2.1786e-05 prot_Q86W10 [extracellular] + pmet_HMR_6657 [cytosol] => 18-hydroxy-all-trans-retinoate [cytosol] + H2O [cytosol] + NADP+ [cytosol]. (No20), encoded by CYP4Z1.
- 2.1786e-05 prot_Q9HCS2 [extracellular] + pmet_HMR_6657 [cytosol] => 18-hydroxy-all-trans-retinoate [cytosol] + H2O [cytosol] + NADP+ [cytosol]. (No21), encoded by CYP4F12.
- 2.1786e-05 prot_Q8N118 [extracellular] + pmet_HMR_6657 [cytosol] => 18-hydroxy-all-trans-retinoate [cytosol] + H2O [cytosol] + NADP+ [cytosol]. (No22), encoded by CYP4X1.
- 2.1786e-05 prot_P98187 [extracellular] + pmet_HMR_6657 [cytosol] => 18-hydroxy-all-trans-retinoate [cytosol] + H2O [cytosol] + NADP+ [cytosol]. (No23), encoded by CYP4F8.
- 1.177e-05 prot_P20813 [extracellular] + pmet_HMR_6657 [cytosol] => 18-hydroxy-all-trans-retinoate [cytosol] + H2O [cytosol] + NADP+ [cytosol]. (No24), encoded by CYP2B6.
- 2.1786e-05 prot_P24903 [extracellular] + pmet_HMR_6657 [cytosol] => 18-hydroxy-all-trans-retinoate [cytosol] + H2O [cytosol] + NADP+ [cytosol]. (No25), encoded by CYP2F1.
- 2.1786e-05 prot_Q16696 [extracellular] + pmet_HMR_6657 [cytosol] => 18-hydroxy-all-trans-retinoate [cytosol] + H2O [cytosol] + NADP+ [cytosol]. (No26), encoded by CYP2A13.
- 2.1786e-05 prot_P20853 [extracellular] + pmet_HMR_6657 [cytosol] => 18-hydroxy-all-trans-retinoate [cytosol] + H2O [cytosol] + NADP+ [cytosol]. (No27), encoded by CYP2A7.
- 1.177e-05 prot_P11509 [extracellular] + pmet_HMR_6657 [cytosol] => 18-hydroxy-all-trans-retinoate [cytosol] + H2O [cytosol] + NADP+ [cytosol]. (No28), encoded by CYP2A6.
- H+ [cytosol] + NADPH [cytosol] + O2 [cytosol] + retinoate [cytosol] + 1.177e-05 prot_O43174 [extracellular] => 4-hydroxy-all-trans-retinoate [cytosol] + H2O [cytosol] + NADP+ [cytosol]. (No1), encoded by CYP26A1.
- 4-hydroxy-all-trans-retinoate [cytosol] + H+ [cytosol] + NADPH [cytosol] + O2 [cytosol] + 1.177e-05 prot_Q9NR63 [extracellular] => 4-oxo-all-trans-retinoate [cytosol] + 2 H2O [cytosol] + NADP+ [cytosol]. (No1), encoded by CYP26B1.
- 4-hydroxy-all-trans-retinoate + UDP-glucuronate => pmet_HMR_6704 in the cytosol. (arm), encoded by UGT2B10 or UGT2A3 or UGT2B28 or UGT3A1 or UGT2B4 or UGT1A6 or UGT3A2 or UGT2B7 or UGT2A1 or UGT2B15 or UGT2B17 or UGT2B11 or UGT1A5 or UGT1A9 or UGT1A1 or ENSG00000242366 or UGT1A10 or UGT1A3 or UGT1A7 or UGT1A4.
- 1.9399e-07 prot_P36537 [extracellular] + pmet_HMR_6704 [cytosol] => H+ [cytosol] + rac-4-hydroxy-4-O-(beta-D-glucuronide)-all-trans-retinoate [cytosol] + UDP [cytosol]. (No1), encoded by UGT2B10.
- 1.9399e-07 prot_Q6UWM9 [extracellular] + pmet_HMR_6704 [cytosol] => H+ [cytosol] + rac-4-hydroxy-4-O-(beta-D-glucuronide)-all-trans-retinoate [cytosol] + UDP [cytosol]. (No2), encoded by UGT2A3.
- 1.9399e-07 prot_Q9BY64 [extracellular] + pmet_HMR_6704 [cytosol] => H+ [cytosol] + rac-4-hydroxy-4-O-(beta-D-glucuronide)-all-trans-retinoate [cytosol] + UDP [cytosol]. (No3), encoded by UGT2B28.
- 1.9399e-07 prot_Q6NUS8 [extracellular] + pmet_HMR_6704 [cytosol] => H+ [cytosol] + rac-4-hydroxy-4-O-(beta-D-glucuronide)-all-trans-retinoate [cytosol] + UDP [cytosol]. (No4), encoded by UGT3A1.
- 1.9399e-07 prot_P06133 [extracellular] + pmet_HMR_6704 [cytosol] => H+ [cytosol] + rac-4-hydroxy-4-O-(beta-D-glucuronide)-all-trans-retinoate [cytosol] + UDP [cytosol]. (No5), encoded by UGT2B4.
- 1.9399e-07 prot_P19224 [extracellular] + pmet_HMR_6704 [cytosol] => H+ [cytosol] + rac-4-hydroxy-4-O-(beta-D-glucuronide)-all-trans-retinoate [cytosol] + UDP [cytosol]. (No6), encoded by UGT1A6.
- 1.9399e-07 prot_Q3SY77 [extracellular] + pmet_HMR_6704 [cytosol] => H+ [cytosol] + rac-4-hydroxy-4-O-(beta-D-glucuronide)-all-trans-retinoate [cytosol] + UDP [cytosol]. (No7), encoded by UGT3A2.
- 1.9399e-07 prot_P16662 [extracellular] + pmet_HMR_6704 [cytosol] => H+ [cytosol] + rac-4-hydroxy-4-O-(beta-D-glucuronide)-all-trans-retinoate [cytosol] + UDP [cytosol]. (No8), encoded by UGT2B7.
- 1.9399e-07 prot_Q9Y4X1 [extracellular] + pmet_HMR_6704 [cytosol] => H+ [cytosol] + rac-4-hydroxy-4-O-(beta-D-glucuronide)-all-trans-retinoate [cytosol] + UDP [cytosol]. (No9), encoded by UGT2A1.
- 1.9399e-07 prot_P54855 [extracellular] + pmet_HMR_6704 [cytosol] => H+ [cytosol] + rac-4-hydroxy-4-O-(beta-D-glucuronide)-all-trans-retinoate [cytosol] + UDP [cytosol]. (No10), encoded by UGT2B15.
- 1.9399e-07 prot_O75795 [extracellular] + pmet_HMR_6704 [cytosol] => H+ [cytosol] + rac-4-hydroxy-4-O-(beta-D-glucuronide)-all-trans-retinoate [cytosol] + UDP [cytosol]. (No11), encoded by UGT2B17.
- 1.9399e-07 prot_O75310 [extracellular] + pmet_HMR_6704 [cytosol] => H+ [cytosol] + rac-4-hydroxy-4-O-(beta-D-glucuronide)-all-trans-retinoate [cytosol] + UDP [cytosol]. (No12), encoded by UGT2B11.
- 1.9399e-07 prot_P35504 [extracellular] + pmet_HMR_6704 [cytosol] => H+ [cytosol] + rac-4-hydroxy-4-O-(beta-D-glucuronide)-all-trans-retinoate [cytosol] + UDP [cytosol]. (No13), encoded by UGT1A5.
- 1.9399e-07 prot_O60656 [extracellular] + pmet_HMR_6704 [cytosol] => H+ [cytosol] + rac-4-hydroxy-4-O-(beta-D-glucuronide)-all-trans-retinoate [cytosol] + UDP [cytosol]. (No14), encoded by UGT1A9.
- 1.9399e-07 prot_P22309 [extracellular] + pmet_HMR_6704 [cytosol] => H+ [cytosol] + rac-4-hydroxy-4-O-(beta-D-glucuronide)-all-trans-retinoate [cytosol] + UDP [cytosol]. (No15), encoded by UGT1A1.
- 1.9399e-07 prot_Q9HAW9 [extracellular] + pmet_HMR_6704 [cytosol] => H+ [cytosol] + rac-4-hydroxy-4-O-(beta-D-glucuronide)-all-trans-retinoate [cytosol] + UDP [cytosol]. (No16), encoded by ENSG00000242366.
- 1.9399e-07 prot_Q9HAW8 [extracellular] + pmet_HMR_6704 [cytosol] => H+ [cytosol] + rac-4-hydroxy-4-O-(beta-D-glucuronide)-all-trans-retinoate [cytosol] + UDP [cytosol]. (No17), encoded by UGT1A10.
- 1.9399e-07 prot_P35503 [extracellular] + pmet_HMR_6704 [cytosol] => H+ [cytosol] + rac-4-hydroxy-4-O-(beta-D-glucuronide)-all-trans-retinoate [cytosol] + UDP [cytosol]. (No18), encoded by UGT1A3.
- 1.9399e-07 prot_Q9HAW7 [extracellular] + pmet_HMR_6704 [cytosol] => H+ [cytosol] + rac-4-hydroxy-4-O-(beta-D-glucuronide)-all-trans-retinoate [cytosol] + UDP [cytosol]. (No19), encoded by UGT1A7.
- 1.9399e-07 prot_P22310 [extracellular] + pmet_HMR_6704 [cytosol] => H+ [cytosol] + rac-4-hydroxy-4-O-(beta-D-glucuronide)-all-trans-retinoate [cytosol] + UDP [cytosol]. (No20), encoded by UGT1A4.
- H+ + NADPH + O2 + retinoate => pmet_HMR_8700 in the cytosol. (arm), encoded by CYP2J2 or CYP2C9 or CYP2C8.
- 2.1786e-05 prot_P51589 [extracellular] + pmet_HMR_8700 [cytosol] => 4-hydroxyretinoic acid [cytosol] + H2O [cytosol] + NADP+ [cytosol]. (No1), encoded by CYP2J2.
- 1.177e-05 prot_P11712 [extracellular] + pmet_HMR_8700 [cytosol] => 4-hydroxyretinoic acid [cytosol] + H2O [cytosol] + NADP+ [cytosol]. (No2), encoded by CYP2C9.
- 2.1786e-05 prot_P10632 [extracellular] + pmet_HMR_8700 [cytosol] => 4-hydroxyretinoic acid [cytosol] + H2O [cytosol] + NADP+ [cytosol]. (No3), encoded by CYP2C8.
- retinoate [cytosol] + 2.8935e-08 prot_P09488 [extracellular] => 13-cis-retinoate [cytosol]. (reversible) (No1), encoded by GSTM1.
- 2 13-cis-retinoate + O2 => 2 13-cis-oxo-retinoate in the cytosol. HMR_8706, no gene assigned.
- 13-cis-retinoate + 2 H+ + NADPH => 13-cis-retinal + H2O + NADP+ in the cytosol. (reversible), no gene assigned.
- 13-cis-retinal + H2O + NADP+ => 13-cis-retinoate + 2 H+ + NADPH in the cytosol. HMR_8699, no gene assigned.
- 13-cis-retinoate [cytosol] + 2.8935e-08 prot_P09488 [extracellular] => retinoate [cytosol]. (No1), encoded by GSTM1.
- 13-cis-retinoate + UDP-glucuronate => pmet_HMR_6679 in the cytosol. (arm), encoded by UGT2B10 or UGT2A3 or UGT2B28 or UGT3A1 or UGT2B4 or UGT1A6 or UGT3A2 or UGT2B7 or UGT2A1 or UGT2B15 or UGT2B17 or UGT2B11 or UGT1A5 or UGT1A9 or UGT1A1 or ENSG00000242366 or UGT1A10 or UGT1A3 or UGT1A7 or UGT1A4.
- 1.9399e-07 prot_P36537 [extracellular] + pmet_HMR_6679 [cytosol] => 13-cis-retinoyl-glucuronide [cytosol] + UDP [cytosol]. (No1), encoded by UGT2B10.
- 1.9399e-07 prot_Q6UWM9 [extracellular] + pmet_HMR_6679 [cytosol] => 13-cis-retinoyl-glucuronide [cytosol] + UDP [cytosol]. (No2), encoded by UGT2A3.
- 1.9399e-07 prot_Q9BY64 [extracellular] + pmet_HMR_6679 [cytosol] => 13-cis-retinoyl-glucuronide [cytosol] + UDP [cytosol]. (No3), encoded by UGT2B28.
- 1.9399e-07 prot_Q6NUS8 [extracellular] + pmet_HMR_6679 [cytosol] => 13-cis-retinoyl-glucuronide [cytosol] + UDP [cytosol]. (No4), encoded by UGT3A1.
- 1.9399e-07 prot_P06133 [extracellular] + pmet_HMR_6679 [cytosol] => 13-cis-retinoyl-glucuronide [cytosol] + UDP [cytosol]. (No5), encoded by UGT2B4.
- 1.9399e-07 prot_P19224 [extracellular] + pmet_HMR_6679 [cytosol] => 13-cis-retinoyl-glucuronide [cytosol] + UDP [cytosol]. (No6), encoded by UGT1A6.
- 1.9399e-07 prot_Q3SY77 [extracellular] + pmet_HMR_6679 [cytosol] => 13-cis-retinoyl-glucuronide [cytosol] + UDP [cytosol]. (No7), encoded by UGT3A2.
- 1.9399e-07 prot_P16662 [extracellular] + pmet_HMR_6679 [cytosol] => 13-cis-retinoyl-glucuronide [cytosol] + UDP [cytosol]. (No8), encoded by UGT2B7.
- 1.9399e-07 prot_Q9Y4X1 [extracellular] + pmet_HMR_6679 [cytosol] => 13-cis-retinoyl-glucuronide [cytosol] + UDP [cytosol]. (No9), encoded by UGT2A1.
- 1.9399e-07 prot_P54855 [extracellular] + pmet_HMR_6679 [cytosol] => 13-cis-retinoyl-glucuronide [cytosol] + UDP [cytosol]. (No10), encoded by UGT2B15.
- 1.9399e-07 prot_O75795 [extracellular] + pmet_HMR_6679 [cytosol] => 13-cis-retinoyl-glucuronide [cytosol] + UDP [cytosol]. (No11), encoded by UGT2B17.
- 1.9399e-07 prot_O75310 [extracellular] + pmet_HMR_6679 [cytosol] => 13-cis-retinoyl-glucuronide [cytosol] + UDP [cytosol]. (No12), encoded by UGT2B11.
- 1.9399e-07 prot_P35504 [extracellular] + pmet_HMR_6679 [cytosol] => 13-cis-retinoyl-glucuronide [cytosol] + UDP [cytosol]. (No13), encoded by UGT1A5.
- 1.9399e-07 prot_O60656 [extracellular] + pmet_HMR_6679 [cytosol] => 13-cis-retinoyl-glucuronide [cytosol] + UDP [cytosol]. (No14), encoded by UGT1A9.
- 1.9399e-07 prot_P22309 [extracellular] + pmet_HMR_6679 [cytosol] => 13-cis-retinoyl-glucuronide [cytosol] + UDP [cytosol]. (No15), encoded by UGT1A1.
- 1.9399e-07 prot_Q9HAW9 [extracellular] + pmet_HMR_6679 [cytosol] => 13-cis-retinoyl-glucuronide [cytosol] + UDP [cytosol]. (No16), encoded by ENSG00000242366.
- 1.9399e-07 prot_Q9HAW8 [extracellular] + pmet_HMR_6679 [cytosol] => 13-cis-retinoyl-glucuronide [cytosol] + UDP [cytosol]. (No17), encoded by UGT1A10.
- 1.9399e-07 prot_P35503 [extracellular] + pmet_HMR_6679 [cytosol] => 13-cis-retinoyl-glucuronide [cytosol] + UDP [cytosol]. (No18), encoded by UGT1A3.
- 1.9399e-07 prot_Q9HAW7 [extracellular] + pmet_HMR_6679 [cytosol] => 13-cis-retinoyl-glucuronide [cytosol] + UDP [cytosol]. (No19), encoded by UGT1A7.
- 1.9399e-07 prot_P22310 [extracellular] + pmet_HMR_6679 [cytosol] => 13-cis-retinoyl-glucuronide [cytosol] + UDP [cytosol]. (No20), encoded by UGT1A4.
- 13-cis-retinoate [cytosol] + H+ [cytosol] + NADPH [cytosol] + O2 [cytosol] + 1.177e-05 prot_Q9NR63 [extracellular] => 4-oxo-13-cis-retinoate [cytosol] + H2O [cytosol] + NADP+ [cytosol]. (No1), encoded by CYP26B1.
- 13-cis-retinoate [cytosol] + H+ [cytosol] + NADPH [cytosol] + O2 [cytosol] + 1.177e-05 prot_Q9NR63 [extracellular] => 5,6-epoxy-13-cis-retinoate [cytosol] + H2O [cytosol] + NADP+ [cytosol]. (No1), encoded by CYP26B1.
- 5,6-epoxy-13-cis-retinoate + UDP-glucuronate => pmet_HMR_6685 in the cytosol. (arm), encoded by UGT2B10 or UGT2A3 or UGT2B28 or UGT3A1 or UGT2B4 or UGT1A6 or UGT3A2 or UGT2B7 or UGT2A1 or UGT2B15 or UGT2B17 or UGT2B11 or UGT1A5 or UGT1A9 or UGT1A1 or ENSG00000242366 or UGT1A10 or UGT1A3 or UGT1A7 or UGT1A4.
- 1.9399e-07 prot_P36537 [extracellular] + pmet_HMR_6685 [cytosol] => rac-5,6-epoxy-retinoyl-beta-D-glucuronide [cytosol] + UDP [cytosol]. (No1), encoded by UGT2B10.
- 1.9399e-07 prot_Q6UWM9 [extracellular] + pmet_HMR_6685 [cytosol] => rac-5,6-epoxy-retinoyl-beta-D-glucuronide [cytosol] + UDP [cytosol]. (No2), encoded by UGT2A3.
- 1.9399e-07 prot_Q9BY64 [extracellular] + pmet_HMR_6685 [cytosol] => rac-5,6-epoxy-retinoyl-beta-D-glucuronide [cytosol] + UDP [cytosol]. (No3), encoded by UGT2B28.
- 1.9399e-07 prot_Q6NUS8 [extracellular] + pmet_HMR_6685 [cytosol] => rac-5,6-epoxy-retinoyl-beta-D-glucuronide [cytosol] + UDP [cytosol]. (No4), encoded by UGT3A1.
- 1.9399e-07 prot_P06133 [extracellular] + pmet_HMR_6685 [cytosol] => rac-5,6-epoxy-retinoyl-beta-D-glucuronide [cytosol] + UDP [cytosol]. (No5), encoded by UGT2B4.
- 1.9399e-07 prot_P19224 [extracellular] + pmet_HMR_6685 [cytosol] => rac-5,6-epoxy-retinoyl-beta-D-glucuronide [cytosol] + UDP [cytosol]. (No6), encoded by UGT1A6.
- 1.9399e-07 prot_Q3SY77 [extracellular] + pmet_HMR_6685 [cytosol] => rac-5,6-epoxy-retinoyl-beta-D-glucuronide [cytosol] + UDP [cytosol]. (No7), encoded by UGT3A2.
- 1.9399e-07 prot_P16662 [extracellular] + pmet_HMR_6685 [cytosol] => rac-5,6-epoxy-retinoyl-beta-D-glucuronide [cytosol] + UDP [cytosol]. (No8), encoded by UGT2B7.
- 1.9399e-07 prot_Q9Y4X1 [extracellular] + pmet_HMR_6685 [cytosol] => rac-5,6-epoxy-retinoyl-beta-D-glucuronide [cytosol] + UDP [cytosol]. (No9), encoded by UGT2A1.
- 1.9399e-07 prot_P54855 [extracellular] + pmet_HMR_6685 [cytosol] => rac-5,6-epoxy-retinoyl-beta-D-glucuronide [cytosol] + UDP [cytosol]. (No10), encoded by UGT2B15.
- 1.9399e-07 prot_O75795 [extracellular] + pmet_HMR_6685 [cytosol] => rac-5,6-epoxy-retinoyl-beta-D-glucuronide [cytosol] + UDP [cytosol]. (No11), encoded by UGT2B17.
- 1.9399e-07 prot_O75310 [extracellular] + pmet_HMR_6685 [cytosol] => rac-5,6-epoxy-retinoyl-beta-D-glucuronide [cytosol] + UDP [cytosol]. (No12), encoded by UGT2B11.
- 1.9399e-07 prot_P35504 [extracellular] + pmet_HMR_6685 [cytosol] => rac-5,6-epoxy-retinoyl-beta-D-glucuronide [cytosol] + UDP [cytosol]. (No13), encoded by UGT1A5.
- 1.9399e-07 prot_O60656 [extracellular] + pmet_HMR_6685 [cytosol] => rac-5,6-epoxy-retinoyl-beta-D-glucuronide [cytosol] + UDP [cytosol]. (No14), encoded by UGT1A9.
- 1.9399e-07 prot_P22309 [extracellular] + pmet_HMR_6685 [cytosol] => rac-5,6-epoxy-retinoyl-beta-D-glucuronide [cytosol] + UDP [cytosol]. (No15), encoded by UGT1A1.
- 1.9399e-07 prot_Q9HAW9 [extracellular] + pmet_HMR_6685 [cytosol] => rac-5,6-epoxy-retinoyl-beta-D-glucuronide [cytosol] + UDP [cytosol]. (No16), encoded by ENSG00000242366.
- 1.9399e-07 prot_Q9HAW8 [extracellular] + pmet_HMR_6685 [cytosol] => rac-5,6-epoxy-retinoyl-beta-D-glucuronide [cytosol] + UDP [cytosol]. (No17), encoded by UGT1A10.
- 1.9399e-07 prot_P35503 [extracellular] + pmet_HMR_6685 [cytosol] => rac-5,6-epoxy-retinoyl-beta-D-glucuronide [cytosol] + UDP [cytosol]. (No18), encoded by UGT1A3.
- 1.9399e-07 prot_Q9HAW7 [extracellular] + pmet_HMR_6685 [cytosol] => rac-5,6-epoxy-retinoyl-beta-D-glucuronide [cytosol] + UDP [cytosol]. (No19), encoded by UGT1A7.
- 1.9399e-07 prot_P22310 [extracellular] + pmet_HMR_6685 [cytosol] => rac-5,6-epoxy-retinoyl-beta-D-glucuronide [cytosol] + UDP [cytosol]. (No20), encoded by UGT1A4.
- 13-cis-retinoate [cytosol] + H+ [cytosol] + NADPH [cytosol] + O2 [cytosol] + 1.177e-05 prot_Q9NR63 [extracellular] => 5,8-epoxy-13-cis-retinoate [cytosol] + H2O [cytosol] + NADP+ [cytosol]. (No1), encoded by CYP26B1.
- 13-cis-retinoate + 2 H+ + NADH => pmet_HMR_6675_REV in the cytosol. (reversible) (arm), encoded by ALDH1A2 or ALDH1A1.
- 0.0039683 prot_O94788 [extracellular] + pmet_HMR_6675_REV [cytosol] => 13-cis-retinal [cytosol] + H2O [cytosol] + NAD+ [cytosol]. (reversible) (No1), encoded by ALDH1A2.
- 13-cis-retinal + H2O + NAD+ => pmet_HMR_6675 in the cytosol. (arm), encoded by ALDH1A2 or ALDH1A1.
- 8.4175e-05 prot_O94788 [extracellular] + pmet_HMR_6675 [cytosol] => 13-cis-retinoate [cytosol] + 2 H+ [cytosol] + NADH [cytosol]. (No1), encoded by ALDH1A2.
- 8.4175e-05 prot_P00352 [extracellular] + pmet_HMR_6675 [cytosol] => 13-cis-retinoate [cytosol] + 2 H+ [cytosol] + NADH [cytosol]. (No2), encoded by ALDH1A1.
- 13-cis-retinal [cytosol] + H+ [cytosol] + NADPH [cytosol] + O2 [cytosol] + 1.177e-05 prot_O43174 [extracellular] => 4-OH-13-cis-retinal [cytosol] + H2O [cytosol] + NADP+ [cytosol]. (No1), encoded by CYP26A1.
- 13-cis-retinal [cytosol] + H+ [cytosol] + NADH [cytosol] + 2.2401e-09 prot_Q92781 [extracellular] => 13-cis-retinol [cytosol] + NAD+ [cytosol]. (No1), encoded by RDH5.
- 13-cis-retinol [cytosol] + NAD+ [cytosol] + 2.2401e-09 prot_Q92781 [extracellular] => 13-cis-retinal [cytosol] + H+ [cytosol] + NADH [cytosol]. (reversible) (No1), encoded by RDH5.
- 0.0039683 prot_P00352 [extracellular] + pmet_HMR_6675_REV [cytosol] => 13-cis-retinal [cytosol] + H2O [cytosol] + NAD+ [cytosol]. (reversible) (No2), encoded by ALDH1A1.
- 9-cis-retinoate => 9,13-cis-retinoate in the cytosol. (reversible) (EC 5.-.-.-), no gene assigned.
- 9,13-cis-retinoate => 9-cis-retinoate in the cytosol. HMR_6663 (EC 5.-.-.-), no gene assigned.
- 9-cis-retinoate [cytosol] + NADPH [cytosol] + O2 [cytosol] + 1.177e-05 prot_Q9NR63 [extracellular] => 4-oxo-9-cis-retinoate [cytosol] + H+ [cytosol] + H2O [cytosol] + NADP+ [cytosol]. (No1), encoded by CYP26B1.
- 4-oxo-9-cis-retinoate + UDP-glucuronate => pmet_HMR_6668 in the cytosol. (arm), encoded by UGT2B10 or UGT2A3 or UGT2B28 or UGT3A1 or UGT2B4 or UGT1A6 or UGT3A2 or UGT2B7 or UGT2A1 or UGT2B15 or UGT2B17 or UGT2B11 or UGT1A5 or UGT1A9 or UGT1A1 or ENSG00000242366 or UGT1A10 or UGT1A3 or UGT1A7 or UGT1A4.
- 1.9399e-07 prot_P36537 [extracellular] + pmet_HMR_6668 [cytosol] => 4-oxo-9-cis-retinoyl-beta-glucuronide [cytosol] + UDP [cytosol]. (No1), encoded by UGT2B10.
- 4-oxo-9-cis-retinoyl-beta-glucuronide + UDP => pmet_HMR_6668_REV in the cytosol. (reversible) (arm), encoded by UGT2B10 or UGT2A3 or UGT2B28 or UGT3A1 or UGT2B4 or UGT1A6 or UGT3A2 or UGT2B7 or UGT2A1 or UGT2B15 or UGT2B17 or UGT2B11 or UGT1A5 or UGT1A9 or UGT1A1 or ENSG00000242366 or UGT1A10 or UGT1A3 or UGT1A7 or UGT1A4.
- 1.9399e-07 prot_P36537 [extracellular] + pmet_HMR_6668_REV [cytosol] => 4-oxo-9-cis-retinoate [cytosol] + UDP-glucuronate [cytosol]. (reversible) (No1), encoded by UGT2B10.
- 4-oxo-9-cis-retinoate + H+ + NADPH => pmet_HMR_6670 in the cytosol. (arm), encoded by HSD17B14 or HSD3B7 or DHRS2 or HTATIP2 or RDH10 or MDH1B or RDH12 or CBR4 or CTBP1 or RDH13 or BDH2 or HSD11B1L or SDR9C7 or SDR16C5 or HSD11B2 or SDR42E2 or SDR42E1 or WWOX or AKR1C1 or ADH5 or AKR1B10 or HSD17B11 or AKR1C4 or HSD17B8 or AKR1B15 or RDH14.
- 1.5518e-06 prot_Q9BPX1 [extracellular] + pmet_HMR_6670 [cytosol] => 9-cis-4-oxo-13,14-dihydro-retinoate [cytosol] + NADP+ [cytosol]. (No1), encoded by HSD17B14.
- 9-cis-4-oxo-13,14-dihydro-retinoate + NADP+ => pmet_HMR_6670_REV in the cytosol. (reversible) (arm), encoded by HSD17B14 or HSD3B7 or DHRS2 or HTATIP2 or RDH10 or MDH1B or RDH12 or CBR4 or CTBP1 or RDH13 or BDH2 or HSD11B1L or SDR9C7 or SDR16C5 or HSD11B2 or SDR42E2 or SDR42E1 or WWOX or AKR1C1 or ADH5 or AKR1B10 or HSD17B11 or AKR1C4 or HSD17B8 or AKR1B15 or RDH14.
- 1.1067e-06 prot_Q9BPX1 [extracellular] + pmet_HMR_6670_REV [cytosol] => 4-oxo-9-cis-retinoate [cytosol] + H+ [cytosol] + NADPH [cytosol]. (reversible) (No1), encoded by HSD17B14.
- 0.0015753 prot_Q9H2F3 [extracellular] + pmet_HMR_6670_REV [cytosol] => 4-oxo-9-cis-retinoate [cytosol] + H+ [cytosol] + NADPH [cytosol]. (reversible) (No2), encoded by HSD3B7.
- 1.1067e-06 prot_Q13268 [extracellular] + pmet_HMR_6670_REV [cytosol] => 4-oxo-9-cis-retinoate [cytosol] + H+ [cytosol] + NADPH [cytosol]. (reversible) (No3), encoded by DHRS2.
- 1.1067e-06 prot_Q9BUP3 [extracellular] + pmet_HMR_6670_REV [cytosol] => 4-oxo-9-cis-retinoate [cytosol] + H+ [cytosol] + NADPH [cytosol]. (reversible) (No4), encoded by HTATIP2.
- 0.15432 prot_Q8IZV5 [extracellular] + pmet_HMR_6670_REV [cytosol] => 4-oxo-9-cis-retinoate [cytosol] + H+ [cytosol] + NADPH [cytosol]. (reversible) (No5), encoded by RDH10.
- 1.1067e-06 prot_Q5I0G3 [extracellular] + pmet_HMR_6670_REV [cytosol] => 4-oxo-9-cis-retinoate [cytosol] + H+ [cytosol] + NADPH [cytosol]. (reversible) (No6), encoded by MDH1B.
- 1.1067e-06 prot_Q96NR8 [extracellular] + pmet_HMR_6670_REV [cytosol] => 4-oxo-9-cis-retinoate [cytosol] + H+ [cytosol] + NADPH [cytosol]. (reversible) (No7), encoded by RDH12.
- 1.1067e-06 prot_Q8N4T8 [extracellular] + pmet_HMR_6670_REV [cytosol] => 4-oxo-9-cis-retinoate [cytosol] + H+ [cytosol] + NADPH [cytosol]. (reversible) (No8), encoded by CBR4.
- 1.1067e-06 prot_Q13363 [extracellular] + pmet_HMR_6670_REV [cytosol] => 4-oxo-9-cis-retinoate [cytosol] + H+ [cytosol] + NADPH [cytosol]. (reversible) (No9), encoded by CTBP1.
- 1.1067e-06 prot_Q8NBN7 [extracellular] + pmet_HMR_6670_REV [cytosol] => 4-oxo-9-cis-retinoate [cytosol] + H+ [cytosol] + NADPH [cytosol]. (reversible) (No10), encoded by RDH13.
- 0.00054825 prot_Q9BUT1 [extracellular] + pmet_HMR_6670_REV [cytosol] => 4-oxo-9-cis-retinoate [cytosol] + H+ [cytosol] + NADPH [cytosol]. (reversible) (No11), encoded by BDH2.
- 1.1067e-06 prot_Q7Z5J1 [extracellular] + pmet_HMR_6670_REV [cytosol] => 4-oxo-9-cis-retinoate [cytosol] + H+ [cytosol] + NADPH [cytosol]. (reversible) (No12), encoded by HSD11B1L.
- 1.1067e-06 prot_Q8NEX9 [extracellular] + pmet_HMR_6670_REV [cytosol] => 4-oxo-9-cis-retinoate [cytosol] + H+ [cytosol] + NADPH [cytosol]. (reversible) (No13), encoded by SDR9C7.